Biosynthesis of unsaturated fatty acids - Corynebacterium ulcerans 210931
KEGG pathway cuq01040
Organism: Corynebacterium ulcerans 210931 (Prokaryotes > Bacteria > Actinomycetota > Corynebacterium)
The steps and any description are KEGG's general ones. This genome's genes are matched to them by orthology.
Class: Metabolism > Lipid metabolism

[Reactions]
* Palmitoyl-CoA => Hexadecanoic acid. Palmitoyl-CoA + H2O <=> CoA + Hexadecanoic acid (R01274, EC 3.1.2.20). Catalysed by acyl-CoA thioesterase II: tesB (Cul210931_1240).
* Links Stearoyl-CoA and Oleoyl-CoA. Stearoyl-CoA + NADPH + H+ + Oxygen <=> Oleoyl-CoA + NADP+ + 2 H2O (R12048, EC 1.14.19.-). Catalysed by NADPH-dependent stearoyl-CoA 9-desaturase: desA3 (Cul210931_0582); stearoyl-CoA 9-desaturase NADPH oxidoreductase: Cul210931_0581.
